888050.3 (emmamglass/ProbioticsAndWomensHealth): Pantothenate and CoA biosynthesis
Organism: Schaalia cardiffensis F0333
12 reactions and 11 genes.
The model file names no subsystems; reactions are grouped by the subsystem or pathway that their identifiers have in BiGG, VMH, KEGG or MetaCyc, so a group may be only a fragment of its pathway.
Identifiers like soo:FBF35_06850 are KEGG genes, often of other species, which seem to stand in for this genome's matching genes.

reaction | equation | compartment | EC | gene rule | PMID
rxn33164_c: Acetolactate Synthase | 2 Pyruvate + H+ → ALCTT + CO2 | cytosol | 2.2.1.6 | soo:FBF35_06850 or soo:FBF35_06855 | -
rxn33637_c: 2,3-Dihydroxy-3-Methylbutanoate:Nadp+ Oxidoreductase (Isomerizing) | NADPH + H+ + ALCTT ⇌ NADP + 2,3-Dihydroxy-isovalerate | cytosol | 1.1.1.86 | soo:FBF35_06845 | -
rxn32553_c: 2,3-Dihydroxy-3-methylbutanoate hydro-lyase | 2,3-Dihydroxy-isovalerate → H2O + 3-Methyl-2-oxobutanoate | cytosol | 4.2.1.9 | mcu:HMPREF0573_11178 | -
rxn06023_c: CoA:apo-[acyl-carrier-protein] pantetheinephosphotransferase | apo-ACP + CoA ⇌ Adenosine 3-5-bisphosphate + ACP | cytosol | 2.7.8.-, 2.7.8.7 | dit:C3V38_11145 | -
rxn37906_c: (R)-Pantoate:NADP+ 2-oxidoreductase | NADP + Pantoate ⇌ 2-Dehydropantoate + NADPH + H+ | cytosol | 1.1.1.169 | ruk:A4V00_11165 or sdz:Asd1617_00381 | -
rxn02128_c: ATP:pantothenate 4'-phosphotransferase | Pantetheine + ATP ⇌ Phosphopantetheine + ADP + H+ | cytosol | 2.7.1.33, 2.7.1.34 | amy:ADJ76_00545 | -
rxn32643_c: Pantetheine-Phosphate Adenylyltransferase | Phosphopantetheine + ATP → PPi + Dephospho-CoA | cytosol | 2.7.7.3 | acij:JS278_01333 | -
rxn33067_c: Dephospho-Coa Kinase | Dephospho-CoA + ATP → ADP + CoA + H+ | cytosol | 2.7.1.24 | asg:FB03_01980 | -
rxn12510_c: ATP:pantothenate 4'-phosphotransferase | ATP + PAN ⇌ ADP + H+ + 4-phosphopantothenate | cytosol | 2.7.1.33 | amy:ADJ76_00545 | -
rxn09177_c: (R)-4'-Phosphopantothenate:L-Cysteine Ligase | 4-phosphopantothenate + CTP + L-Cysteine → PPi + CMP + 2 H+ + (R)-4'-Phosphopantothenoyl-L-cysteine | cytosol | 6.3.2.5 | amy:ADJ76_03215 | -
rxn02341_c: N-[(R)-4'-Phosphopantothenoyl]-L-cysteine carboxy-lyase | (R)-4'-Phosphopantothenoyl-L-cysteine + H+ → CO2 + Phosphopantetheine | cytosol | 4.1.1.36 | amy:ADJ76_03215 | -
rxn03047_c: ATP:pantothenate 4'-phosphotransferase | N-Pantothenoylcysteine + ATP ⇌ ADP + H+ + (R)-4'-Phosphopantothenoyl-L-cysteine | cytosol | 2.7.1.33 | amy:ADJ76_00545 | -

Genes: asg:FB03_01980, soo:FBF35_06850, soo:FBF35_06855, mcu:HMPREF0573_11178, acij:JS278_01333, dit:C3V38_11145, amy:ADJ76_03215, ruk:A4V00_11165, sdz:Asd1617_00381, soo:FBF35_06845, amy:ADJ76_00545